One subsystem of model1 (rafaefarrukh/BSc_Thesis), a genome-scale metabolic model of an organism or community that the file does not name: 5 reactions and 5 genes.
The model file names no subsystems; reactions are grouped by the subsystem or pathway that their identifiers have in BiGG, VMH, KEGG or MetaCyc, so a group may be only a fragment of its pathway.

reaction | equation | compartment | EC | gene rule | PMID
4 amino 5 hydroxymethyl 2 methylpyrimidine synthetase | 5-amino-1-(5-phospho-D-ribosyl)imidazole + H2O -> 4-Amino-5-hydroxymethyl-2-methylpyrimidine + Glycolaldehyde + 0.5 O2 + Phosphate | cytosol | - | MPDKNC_01232 | -
Heme B synthesis reaction | Fe2+ + Protoporphyrin -> 2 H+ + Protoheme | cytosol | 4.99.1.1 | MPDKNC_01649 | -
Uroporphyrinogen methyltransferase | 2 S-Adenosyl-L-methionine + Uroporphyrinogen III -> 2 S-Adenosyl-L-homocysteine + 2 H+ + Dihydrosirohydrochlorin | cytosol | 2.1.1.107 | MPDKNC_02414 | -
Sirohydrochlorin dehydrogenase  NAD | Nicotinamide adenine dinucleotide + Dihydrosirohydrochlorin -> H+ + Nicotinamide adenine dinucleotide - reduced + Sirohydrochlorin | cytosol | 1.3.1.76 | MPDKNC_02412 | -
Sirohydrochlorin ferrochetalase | Fe2+ + Sirohydrochlorin -> 2 H+ + Siroheme | cytosol | 4.99.1.4 | MPDKNC_02413 | -

Genes: MPDKNC_01232, MPDKNC_01649, MPDKNC_02412, MPDKNC_02413, MPDKNC_02414

Subsystem: Coenzymes and prosthetic groups